Model Exported from COBRA Toolbox (emilpaulitz/PCM): Ubiquinone and other terpenoid-quinone biosynthesis
Organism: an organism or community that the file does not name
18 reactions and 14 genes.

reaction | equation | compartment | EC | gene rule | PMID
phytyl-diphosphate:homogentisate phytyltransferase (decarboxylating) | [PR010401] Phytyl_diphosphate + Homogentisate -> CO2, carbon dioxide + Diphosphate, Pyrophosphate + 2-Methyl-6-phytylquinol | chloroplast | 2.5.1.115 | At2g18950 | -
S-adenosyl-L-methionine:2-methyl-6-phytyl-1,4-benzoquinol C3-methyltransferase | S-Adenosylmethionine + 2-Methyl-6-phytylquinol <-> Adenosylhomocysteine + H+, proton + 2,3-Dimethyl-5-phytylquinol | chloroplast | 2.1.1.295 | At3g63410 | -
S-adenosyl-L-methionine:2-phytyl-1,4-naphthoquinol C-methyltransferase | S-Adenosylmethionine + Demethylphylloquinol <-> Adenosylhomocysteine + H+, proton + Phylloquinol | chloroplast | 2.1.1.329 | At1g23360 | -
chorismate hydroxymutase | 2 H+, proton + Chorismate <-> Isochorismate | chloroplast | 5.4.4.2 | At1g18870 or At1g74710 | -
2-succinyl-5-enolpyruvyl-6-hydroxy-3-cyclohexene-1-carboxylate synthase | alpha-Ketoglutarate, 2-Oxoglutarate + 2 H+, proton + Isochorismate -> CO2, carbon dioxide + 2-Succinyl-5-enolpyruvyl-6-hydroxy-3-cyclohexene-1-carboxylate | chloroplast | 2.2.1.9 | At1g68890/At1g68900 | -
2-succinyl-6-hydroxy-2,4-cyclohexadiene-1-carboxylate synthase | 2-Succinyl-5-enolpyruvyl-6-hydroxy-3-cyclohexene-1-carboxylate -> Pyruvate + H+, proton + (1R,6R)-6-Hydroxy-2-succinylcyclohexa-2,4-diene-1-carboxylate | chloroplast | 4.2.99.20 | At1g68890/At1g68900 | -
O-succinylbenzoate:CoA ligase (AMP-forming) | Adenosine 5-triphosphate + Coenzyme A + 3 H+, proton + 2-Succinylbenzoate -> Diphosphate, Pyrophosphate + Adenosine 5-monophosphate + 2-Succinylbenzoyl-CoA | chloroplast | 6.2.1.26 | At1g30520 | -
4-(2-carboxyphenyl)-4-oxobutanoyl-CoA dehydratase (cyclizing) | 2-Succinylbenzoyl-CoA -> H2O, water + 1,4-Dihydroxy-2-naphthoyl-CoA | chloroplast | 4.1.3.36 | GRMZM2G060156_T01.CDS or GRMZM2G060156_T02.CDS | -
NADPH:demethylphylloquinone oxidoreductase | Nicotinamide adenine dinucleotide phosphate - reduced + H+, proton + 2-Phytyl-1,4-naphthoquinone <-> Nicotinamide adenine dinucleotide phosphate + Demethylphylloquinol | chloroplast | 1.6.5.12 | At5g08740 | -
S-adenosyl-L-methionine:6-geranylgeranyl-2-methylbenzene-1,4-diol C3-methyltransferase | S-Adenosylmethionine + 6-Geranylgeranyl-2-methylbenzene-1,4-diol <-> Adenosylhomocysteine + H+, proton + 6-Geranylgeranyl-2,3-dimethylbenzene-1,4-diol | chloroplast | 2.1.1.295 | At3g63410 | -
NADH:phylloquinone oxidoreductase | Nicotinamide adenine dinucleotide - reduced + H+, proton + Phylloquinone -> Nicotinamide adenine dinucleotide + Phylloquinol | chloroplast | 1.6.5.2 | - | -
(1R,6R)-6-hydroxy-2-succinylcyclohexa-2,4-diene-1-carboxylate hydrolyase (2-succinylbenzoate-forming) | (1R,6R)-6-Hydroxy-2-succinylcyclohexa-2,4-diene-1-carboxylate -> H2O, water + 2-Succinylbenzoate | chloroplast | 4.2.1.113 | At1g68890/At1g68900 | -
gamma-tocopherol lyase (decyclizing) | 2,3-Dimethyl-5-phytylquinol <-> gamma-Tocopherol | chloroplast | 5.5.1.24 | At4g32770 | -
S-adenosyl-L-methionine:gamma-tocopherol 5-O-methyltransferase | S-Adenosylmethionine + gamma-Tocopherol -> Adenosylhomocysteine + H+, proton + alpha-Tocopherol | chloroplast | 2.1.1.95 | At1g64970 | -
delta-tocopherol lyase (decyclizing) | 2-Methyl-6-phytylquinol <-> delta-Tocopherol | chloroplast | 5.5.1.24 | At4g32770 | -
S-adenosyl-L-methionine:delta-tocopherol 5-O-methyltransferase | S-Adenosylmethionine + delta-Tocopherol -> Adenosylhomocysteine + H+, proton + beta-Tocopherol | chloroplast | 2.1.1.95 | At1g64970 | -
geranylgeranyl-diphosphate:homogentisate geranylgeranyltransferase | Geranylgeranyl_diphosphate + Homogentisate -> CO2, carbon dioxide + Diphosphate, Pyrophosphate + 6-Geranylgeranyl-2-methylbenzene-1,4-diol | chloroplast | 2.5.1.116 | Os06g0646900 | -
phytyl-diphosphate:2-carboxy-1,4-naphthoquinone phytyltransferase | [PR010401] Phytyl_diphosphate + 2-Carboxy-1,4-naphthoquinone -> CO2, carbon dioxide + Diphosphate, Pyrophosphate + 2-Phytyl-1,4-naphthoquinone | chloroplast | 2.5.1.130 | At1g60600 | -